blankName (saracardoso/Metabolic_Models): Transport reactions (part 3 of 21)
Organism: Homo sapiens
4034 reactions and 586 genes.

309. MAR06128
   HCO3- [cytosol] + leukotriene C4 [extracellular] + S-glutathionyl-ethacrynic acid [cytosol] ⇌ HCO3- [extracellular] + leukotriene C4 [cytosol] + S-glutathionyl-ethacrynic acid [extracellular]
   Genes: SLCO1B1
   Evidence: PMID 14579113, 11076396
   MetaNetX MNXR106120

310. MAR06133
   dehydroepiandrosterone sulfate [extracellular] + glutathionyl-leukotriene C4 [cytosol] + HCO3- [cytosol] ⇌ dehydroepiandrosterone sulfate [cytosol] + glutathionyl-leukotriene C4 [extracellular] + HCO3- [extracellular]
   Genes: SLCO1B1
   Evidence: PMID 14579113, 11076396
   MetaNetX MNXR106124

311. MAR06134
   dehydroepiandrosterone sulfate [extracellular] + HCO3- [cytosol] + S-glutathionyl-2-4-dinitrobenzene [cytosol] ⇌ dehydroepiandrosterone sulfate [cytosol] + HCO3- [extracellular] + S-glutathionyl-2-4-dinitrobenzene [extracellular]
   Genes: SLCO1B1
   Evidence: PMID 14579113, 11076396
   MetaNetX MNXR106125

312. MAR06135
   dehydroepiandrosterone sulfate [extracellular] + HCO3- [cytosol] + S-glutathionyl-ethacrynic acid [cytosol] ⇌ dehydroepiandrosterone sulfate [cytosol] + HCO3- [extracellular] + S-glutathionyl-ethacrynic acid [extracellular]
   Genes: SLCO1B1
   Evidence: PMID 14579113, 11076396
   MetaNetX MNXR106126

313. MAR07951
   dehydroepiandrosterone sulfate [cytosol] ⇌ dehydroepiandrosterone sulfate [endoplasmic reticulum]
   MetaNetX MNXR97401

314. Dhea Transport by ABCa11 (MAR09877)
   ATP [cytosol] + dehydroepiandrosterone sulfate [cytosol] + H2O [cytosol] → ADP [cytosol] + dehydroepiandrosterone sulfate [extracellular] + H+ [cytosol] + Pi [cytosol]
   Genes: ABCC11

315. MAR06249
   dehydroepiandrosterone sulfate [extracellular] → dehydroepiandrosterone sulfate [cytosol]
   Genes: ABCC11 or SLCO2B1
   Evidence: PMID 12883891, 12856180, 11023036, 1554704, 18021224, 4553030, 793184, 8725559, 8781017, 12739169
   MetaNetX MNXR97397

316. MAR08847
   dehydroepiandrosterone sulfate [extracellular] + HCO3- [cytosol] → dehydroepiandrosterone sulfate [cytosol] + HCO3- [extracellular]
   Genes: SLCO1A2 or SLCO1B3 or SLCO1B1 or SLCO2B1
   MetaNetX MNXR97398

317. MAR06139
   glutathionyl-leukotriene C4 [cytosol] + HCO3- [cytosol] + LTD4 [extracellular] ⇌ glutathionyl-leukotriene C4 [extracellular] + HCO3- [extracellular] + LTD4 [cytosol]
   Genes: SLCO1B1
   Evidence: PMID 14579113, 11076396
   MetaNetX MNXR106130

318. MAR06142
   20-hydroxy-arachidonate [cytosol] + glutathionyl-leukotriene C4 [extracellular] + HCO3- [extracellular] ⇌ 20-hydroxy-arachidonate [extracellular] + glutathionyl-leukotriene C4 [cytosol] + HCO3- [cytosol]
   Genes: SLCO1B1
   Evidence: PMID 14579113, 11076396
   MetaNetX MNXR106133

319. MAR06143
   20-hydroxy-arachidonate [cytosol] + HCO3- [extracellular] + S-glutathionyl-2-4-dinitrobenzene [extracellular] ⇌ 20-hydroxy-arachidonate [extracellular] + HCO3- [cytosol] + S-glutathionyl-2-4-dinitrobenzene [cytosol]
   Genes: SLCO1B1
   Evidence: PMID 14579113, 11076396
   MetaNetX MNXR106134

320. MAR06144
   20-hydroxy-arachidonate [cytosol] + HCO3- [extracellular] + S-glutathionyl-ethacrynic acid [extracellular] ⇌ 20-hydroxy-arachidonate [extracellular] + HCO3- [cytosol] + S-glutathionyl-ethacrynic acid [cytosol]
   Genes: SLCO1B1
   Evidence: PMID 14579113, 11076396
   MetaNetX MNXR106135

321. MAR06220
   20-hydroxy-arachidonate [cytosol] + GSH [extracellular] + HCO3- [extracellular] ⇌ 20-hydroxy-arachidonate [extracellular] + GSH [cytosol] + HCO3- [cytosol]
   Genes: SLCO2A1
   Evidence: PMID 11076394, 11076396, 14579113
   MetaNetX MNXR106212

322. MAR06252
   20-hydroxy-arachidonate [cytosol] ⇌ 20-hydroxy-arachidonate [extracellular]
   Evidence: PMID 12883891, 12856180, 11023036, 1554704, 18021224, 4553030, 793184, 8725559, 8781017, 12739169
   MetaNetX MNXR106235

323. MAR08771
   ATP [cytosol] + GSH [cytosol] + H2O [cytosol] → ADP [cytosol] + GSH [mitochondria] + H+ [cytosol] + Pi [cytosol]
   Rhea 29792, 29791; MetaNetX MNXR100447

324. MAR05442
   ATP [cytosol] + GSH [cytosol] + H2O [cytosol] → ADP [cytosol] + GSH [extracellular] + H+ [cytosol] + Pi [cytosol]
   Genes: ABCC5
   Rhea 29788, 29787; MetaNetX MNXR100447

325. MAR06214
   GSH [cytosol] + HCO3- [cytosol] + noradrenaline [extracellular] ⇌ GSH [extracellular] + HCO3- [extracellular] + noradrenaline [cytosol]
   Genes: SLCO1A2 and SLCO1B3
   Evidence: PMID 14579113
   MetaNetX MNXR106206

326. MAR06215
   GSH [cytosol] + HCO3- [cytosol] + serotonin [extracellular] ⇌ GSH [extracellular] + HCO3- [extracellular] + serotonin [cytosol]
   Genes: SLCO1A2 and SLCO1B3
   Evidence: PMID 14579113
   MetaNetX MNXR106207

327. MAR06219
   GSH [cytosol] + HCO3- [cytosol] + LTD4 [extracellular] ⇌ GSH [extracellular] + HCO3- [extracellular] + LTD4 [cytosol]
   Genes: SLCO2A1
   Evidence: PMID 11076394, 11076396, 14579113
   MetaNetX MNXR106211

328. MAR06221
   GSH [cytosol] + HCO3- [cytosol] + leukotriene A4 [extracellular] ⇌ GSH [extracellular] + HCO3- [extracellular] + leukotriene A4 [cytosol]
   Genes: SLCO2A1
   Evidence: PMID 11076394, 11076396, 14579113
   MetaNetX MNXR106213

329. MAR06222
   GSH [cytosol] + HCO3- [cytosol] + leukotriene B4 [extracellular] ⇌ GSH [extracellular] + HCO3- [extracellular] + leukotriene B4 [cytosol]
   Genes: SLCO2A1
   Evidence: PMID 11076394, 11076396, 14579113
   MetaNetX MNXR106214

330. MAR06223
   GSH [cytosol] + HCO3- [cytosol] + leukotriene F4 [extracellular] ⇌ GSH [extracellular] + HCO3- [extracellular] + leukotriene F4 [cytosol]
   Genes: SLCO2A1
   Evidence: PMID 11076394, 11076396, 14579113
   MetaNetX MNXR106215

331. MAR06224
   GSH [cytosol] + HCO3- [cytosol] + prostaglandin A1 [extracellular] ⇌ GSH [extracellular] + HCO3- [extracellular] + prostaglandin A1 [cytosol]
   Genes: SLCO2A1
   Evidence: PMID 11076394, 11076396, 14579113
   MetaNetX MNXR106216

332. MAR06225
   GSH [cytosol] + HCO3- [cytosol] + prostaglandin A2 [extracellular] ⇌ GSH [extracellular] + HCO3- [extracellular] + prostaglandin A2 [cytosol]
   Genes: SLCO2A1
   Evidence: PMID 11076394, 11076396, 14579113
   MetaNetX MNXR106217

333. MAR06226
   GSH [cytosol] + HCO3- [cytosol] + prostaglandin B1 [extracellular] ⇌ GSH [extracellular] + HCO3- [extracellular] + prostaglandin B1 [cytosol]
   Genes: SLCO2A1
   Evidence: PMID 11076394, 11076396, 14579113
   MetaNetX MNXR106218

334. MAR06227
   GSH [cytosol] + HCO3- [cytosol] + prostaglandin B2 [extracellular] ⇌ GSH [extracellular] + HCO3- [extracellular] + prostaglandin B2 [cytosol]
   Genes: SLCO2A1
   Evidence: PMID 11076394, 11076396, 14579113
   MetaNetX MNXR106219

335. MAR06228
   GSH [cytosol] + HCO3- [cytosol] + prostaglandin C1 [extracellular] ⇌ GSH [extracellular] + HCO3- [extracellular] + prostaglandin C1 [cytosol]
   Genes: SLCO2A1
   Evidence: PMID 11076394, 11076396, 14579113
   MetaNetX MNXR106220

336. MAR06229
   GSH [cytosol] + HCO3- [cytosol] + prostaglandin C2 [extracellular] ⇌ GSH [extracellular] + HCO3- [extracellular] + prostaglandin C2 [cytosol]
   Genes: SLCO2A1
   Evidence: PMID 11076394, 11076396, 14579113
   MetaNetX MNXR106221

337. MAR06230
   GSH [cytosol] + HCO3- [cytosol] + prostaglandin D1 [extracellular] ⇌ GSH [extracellular] + HCO3- [extracellular] + prostaglandin D1 [cytosol]
   Genes: SLCO2A1
   Evidence: PMID 11076394, 11076396, 14579113
   MetaNetX MNXR106222

338. MAR06231
   GSH [cytosol] + HCO3- [cytosol] + prostaglandin D2 [extracellular] ⇌ GSH [extracellular] + HCO3- [extracellular] + prostaglandin D2 [cytosol]
   Genes: SLCO2A1
   Evidence: PMID 11076394, 11076396, 14579113
   MetaNetX MNXR106223

339. MAR06232
   GSH [cytosol] + HCO3- [cytosol] + prostaglandin D3 [extracellular] ⇌ GSH [extracellular] + HCO3- [extracellular] + prostaglandin D3 [cytosol]
   Genes: SLCO2A1
   Evidence: PMID 11076394, 11076396, 14579113
   MetaNetX MNXR106224

340. MAR06233
   GSH [cytosol] + HCO3- [cytosol] + prostaglandin E1 [extracellular] ⇌ GSH [extracellular] + HCO3- [extracellular] + prostaglandin E1 [cytosol]
   Genes: SLCO2A1
   Evidence: PMID 11076394, 11076396, 14579113
   MetaNetX MNXR106225

341. MAR06234
   GSH [cytosol] + HCO3- [cytosol] + prostaglandin E3 [extracellular] ⇌ GSH [extracellular] + HCO3- [extracellular] + prostaglandin E3 [cytosol]
   Genes: SLCO2A1
   Evidence: PMID 11076394, 11076396, 14579113
   MetaNetX MNXR106226

342. MAR06235
   GSH [cytosol] + HCO3- [cytosol] + prostaglandin F1alpha [extracellular] ⇌ GSH [extracellular] + HCO3- [extracellular] + prostaglandin F1alpha [cytosol]
   Genes: SLCO2A1
   Evidence: PMID 11076394, 11076396, 14579113
   MetaNetX MNXR106227

343. MAR06236
   GSH [cytosol] + HCO3- [cytosol] + prostaglandin F2alpha [extracellular] ⇌ GSH [extracellular] + HCO3- [extracellular] + prostaglandin F2alpha [cytosol]
   Genes: SLCO2A1
   Evidence: PMID 11076394, 11076396, 14579113
   MetaNetX MNXR106228

344. MAR06237
   GSH [cytosol] + HCO3- [cytosol] + prostaglandin F2beta [extracellular] ⇌ GSH [extracellular] + HCO3- [extracellular] + prostaglandin F2beta [cytosol]
   Genes: SLCO2A1
   Evidence: PMID 11076394, 11076396, 14579113
   MetaNetX MNXR106229

345. MAR06238
   GSH [cytosol] + HCO3- [cytosol] + prostaglandin G2 [extracellular] ⇌ GSH [extracellular] + HCO3- [extracellular] + prostaglandin G2 [cytosol]
   Genes: SLCO2A1
   Evidence: PMID 11076394, 11076396, 14579113
   MetaNetX MNXR106230

346. MAR06239
   GSH [cytosol] + HCO3- [cytosol] + prostaglandin H2 [extracellular] ⇌ GSH [extracellular] + HCO3- [extracellular] + prostaglandin H2 [cytosol]
   Genes: SLCO2A1
   Evidence: PMID 11076394, 11076396, 14579113
   MetaNetX MNXR106231

347. MAR06240
   GSH [cytosol] + HCO3- [cytosol] + prostaglandin I2 [extracellular] ⇌ GSH [extracellular] + HCO3- [extracellular] + prostaglandin I2 [cytosol]
   Genes: SLCO2A1
   Evidence: PMID 11076394, 11076396, 14579113
   MetaNetX MNXR106232

348. Resistance-Nodulation-Cell Division (Rnd) Tcdb:2.A.60.1.2 (MAR02402)
   GSH [cytosol] + HCO3- [cytosol] + 10-HETE [extracellular] ⇌ 10-HETE [cytosol] + GSH [extracellular] + HCO3- [extracellular]
   Genes: SLCO2A1
   Evidence: PMID 11076394, 11076396, 14579113
   MetaNetX MNXR106212

349. Organic Anion Transporter 5 Utilized Transport (MAR02404)
   10-HETE [extracellular] ⇌ 10-HETE [cytosol]
   Genes: SLC22A10
   Evidence: PMID 11023036, 12739169, 12856180, 12883891, 1554704, 18021224, 4553030, 793184, 8725559, 8781017
   MetaNetX MNXR106235

350. Transport of W-Hydroxyl Arachidonic Acid, Active Transport (MAR10409)
   10-HETE [cytosol] + ATP [cytosol] + H2O [cytosol] → ADP [cytosol] + H+ [cytosol] + Pi [cytosol] + 10-HETE [extracellular]
   Evidence: PMID 24653705, 9831619, 5555776, 23104810

351. Resistance-Nodulation-Cell Division (Rnd) Tcdb:2.A.60.1.5 (MAR02396)
   glutathionyl-leukotriene C4 [cytosol] + HCO3- [cytosol] + 10-HETE [extracellular] → 10-HETE [cytosol] + glutathionyl-leukotriene C4 [extracellular] + HCO3- [extracellular]
   Genes: SLCO1B1
   Evidence: PMID 11076396, 14579113
   MetaNetX MNXR106133

352. Transport of W-Hydroxyl Arachidonic Acid, Diffusion (MAR10410)
   10-HETE [cytosol] ⇌ 10-HETE [extracellular]

353. Resistance-Nodulation-Cell Division (Rnd) Tcdb:2.A.60.1.5 (MAR02398)
   HCO3- [cytosol] + S-glutathionyl-2-4-dinitrobenzene [cytosol] + 10-HETE [extracellular] → 10-HETE [cytosol] + HCO3- [extracellular] + S-glutathionyl-2-4-dinitrobenzene [extracellular]
   Genes: SLCO1B1
   Evidence: PMID 11076396, 14579113
   MetaNetX MNXR106134

354. MAR06140
   HCO3- [cytosol] + LTD4 [extracellular] + S-glutathionyl-2-4-dinitrobenzene [cytosol] ⇌ HCO3- [extracellular] + LTD4 [cytosol] + S-glutathionyl-2-4-dinitrobenzene [extracellular]
   Genes: SLCO1B1
   Evidence: PMID 14579113, 11076396
   MetaNetX MNXR106131

355. MAR06141
   HCO3- [cytosol] + LTD4 [extracellular] + S-glutathionyl-ethacrynic acid [cytosol] ⇌ HCO3- [extracellular] + LTD4 [cytosol] + S-glutathionyl-ethacrynic acid [extracellular]
   Genes: SLCO1B1
   Evidence: PMID 14579113, 11076396
   MetaNetX MNXR106132

356. MAR06145
   glutathionyl-leukotriene C4 [cytosol] + HCO3- [cytosol] + thromboxane B2 [extracellular] ⇌ glutathionyl-leukotriene C4 [extracellular] + HCO3- [extracellular] + thromboxane B2 [cytosol]
   Genes: SLCO1B1
   Evidence: PMID 14579113, 11076396
   MetaNetX MNXR106136

357. MAR06148
   glutathionyl-leukotriene C4 [cytosol] + HCO3- [cytosol] + leukotriene A4 [extracellular] ⇌ glutathionyl-leukotriene C4 [extracellular] + HCO3- [extracellular] + leukotriene A4 [cytosol]
   Genes: SLCO1B1
   Evidence: PMID 14579113, 11076396
   MetaNetX MNXR106139

358. MAR06151
   glutathionyl-leukotriene C4 [cytosol] + HCO3- [cytosol] + leukotriene B4 [extracellular] ⇌ glutathionyl-leukotriene C4 [extracellular] + HCO3- [extracellular] + leukotriene B4 [cytosol]
   Genes: SLCO1B1
   Evidence: PMID 14579113, 11076396
   MetaNetX MNXR106142

359. MAR06154
   glutathionyl-leukotriene C4 [cytosol] + HCO3- [cytosol] + leukotriene E4 [extracellular] ⇌ glutathionyl-leukotriene C4 [extracellular] + HCO3- [extracellular] + leukotriene E4 [cytosol]
   Genes: SLCO1B1
   Evidence: PMID 14579113, 11076396
   MetaNetX MNXR106145

360. MAR06157
   glutathionyl-leukotriene C4 [cytosol] + HCO3- [cytosol] + leukotriene F4 [extracellular] ⇌ glutathionyl-leukotriene C4 [extracellular] + HCO3- [extracellular] + leukotriene F4 [cytosol]
   Genes: SLCO1B1
   Evidence: PMID 14579113, 11076396
   MetaNetX MNXR106148

361. MAR06163
   glutathionyl-leukotriene C4 [cytosol] + HCO3- [cytosol] + prostaglandin A1 [extracellular] ⇌ glutathionyl-leukotriene C4 [extracellular] + HCO3- [extracellular] + prostaglandin A1 [cytosol]
   Genes: SLCO1B1
   Evidence: PMID 14579113, 11076396
   MetaNetX MNXR106154

362. MAR06166
   glutathionyl-leukotriene C4 [cytosol] + HCO3- [cytosol] + prostaglandin A2 [extracellular] ⇌ glutathionyl-leukotriene C4 [extracellular] + HCO3- [extracellular] + prostaglandin A2 [cytosol]
   Genes: SLCO1B1
   Evidence: PMID 14579113, 11076396
   MetaNetX MNXR106157

363. MAR06169
   glutathionyl-leukotriene C4 [cytosol] + HCO3- [cytosol] + prostaglandin B1 [extracellular] ⇌ glutathionyl-leukotriene C4 [extracellular] + HCO3- [extracellular] + prostaglandin B1 [cytosol]
   Genes: SLCO1B1
   Evidence: PMID 14579113, 11076396
   MetaNetX MNXR106160

364. MAR06172
   glutathionyl-leukotriene C4 [cytosol] + HCO3- [cytosol] + prostaglandin B2 [extracellular] ⇌ glutathionyl-leukotriene C4 [extracellular] + HCO3- [extracellular] + prostaglandin B2 [cytosol]
   Genes: SLCO1B1
   Evidence: PMID 14579113, 11076396
   MetaNetX MNXR106163

365. MAR06175
   glutathionyl-leukotriene C4 [cytosol] + HCO3- [cytosol] + prostaglandin C1 [extracellular] ⇌ glutathionyl-leukotriene C4 [extracellular] + HCO3- [extracellular] + prostaglandin C1 [cytosol]
   Genes: SLCO1B1
   Evidence: PMID 14579113, 11076396
   MetaNetX MNXR106166

366. MAR06178
   glutathionyl-leukotriene C4 [cytosol] + HCO3- [cytosol] + prostaglandin C2 [extracellular] ⇌ glutathionyl-leukotriene C4 [extracellular] + HCO3- [extracellular] + prostaglandin C2 [cytosol]
   Genes: SLCO1B1
   Evidence: PMID 14579113, 11076396
   MetaNetX MNXR106169

367. MAR06181
   glutathionyl-leukotriene C4 [cytosol] + HCO3- [cytosol] + prostaglandin D1 [extracellular] ⇌ glutathionyl-leukotriene C4 [extracellular] + HCO3- [extracellular] + prostaglandin D1 [cytosol]
   Genes: SLCO1B1
   Evidence: PMID 14579113, 11076396
   MetaNetX MNXR106172

368. MAR06184
   glutathionyl-leukotriene C4 [cytosol] + HCO3- [cytosol] + prostaglandin D2 [extracellular] ⇌ glutathionyl-leukotriene C4 [extracellular] + HCO3- [extracellular] + prostaglandin D2 [cytosol]
   Genes: SLCO1B1
   Evidence: PMID 14579113, 11076396
   MetaNetX MNXR106175

369. MAR06187
   glutathionyl-leukotriene C4 [cytosol] + HCO3- [cytosol] + prostaglandin D3 [extracellular] ⇌ glutathionyl-leukotriene C4 [extracellular] + HCO3- [extracellular] + prostaglandin D3 [cytosol]
   Genes: SLCO1B1
   Evidence: PMID 14579113, 11076396
   MetaNetX MNXR106178

370. MAR06190
   glutathionyl-leukotriene C4 [cytosol] + HCO3- [cytosol] + prostaglandin E1 [extracellular] ⇌ glutathionyl-leukotriene C4 [extracellular] + HCO3- [extracellular] + prostaglandin E1 [cytosol]
   Genes: SLCO1B1
   Evidence: PMID 14579113, 11076396
   MetaNetX MNXR106181

371. MAR06193
   glutathionyl-leukotriene C4 [cytosol] + HCO3- [cytosol] + prostaglandin E3 [extracellular] ⇌ glutathionyl-leukotriene C4 [extracellular] + HCO3- [extracellular] + prostaglandin E3 [cytosol]
   Genes: SLCO1B1
   Evidence: PMID 14579113, 11076396
   MetaNetX MNXR106184

372. MAR06196
   glutathionyl-leukotriene C4 [cytosol] + HCO3- [cytosol] + prostaglandin F1alpha [extracellular] ⇌ glutathionyl-leukotriene C4 [extracellular] + HCO3- [extracellular] + prostaglandin F1alpha [cytosol]
   Genes: SLCO1B1
   Evidence: PMID 14579113, 11076396
   MetaNetX MNXR106187

373. MAR06199
   glutathionyl-leukotriene C4 [cytosol] + HCO3- [cytosol] + prostaglandin F2alpha [extracellular] ⇌ glutathionyl-leukotriene C4 [extracellular] + HCO3- [extracellular] + prostaglandin F2alpha [cytosol]
   Genes: SLCO1B1
   Evidence: PMID 14579113, 11076396
   MetaNetX MNXR106190

374. MAR06202
   glutathionyl-leukotriene C4 [cytosol] + HCO3- [cytosol] + prostaglandin F2beta [extracellular] ⇌ glutathionyl-leukotriene C4 [extracellular] + HCO3- [extracellular] + prostaglandin F2beta [cytosol]
   Genes: SLCO1B1
   Evidence: PMID 14579113, 11076396
   MetaNetX MNXR106193

375. MAR06205
   glutathionyl-leukotriene C4 [cytosol] + HCO3- [cytosol] + prostaglandin G2 [extracellular] ⇌ glutathionyl-leukotriene C4 [extracellular] + HCO3- [extracellular] + prostaglandin G2 [cytosol]
   Genes: SLCO1B1
   Evidence: PMID 14579113, 11076396
   MetaNetX MNXR106196

376. MAR06208
   glutathionyl-leukotriene C4 [cytosol] + HCO3- [cytosol] + prostaglandin H2 [extracellular] ⇌ glutathionyl-leukotriene C4 [extracellular] + HCO3- [extracellular] + prostaglandin H2 [cytosol]
   Genes: SLCO1B1
   Evidence: PMID 14579113, 11076396
   MetaNetX MNXR106199

377. MAR06211
   glutathionyl-leukotriene C4 [cytosol] + HCO3- [cytosol] + prostaglandin I2 [extracellular] ⇌ glutathionyl-leukotriene C4 [extracellular] + HCO3- [extracellular] + prostaglandin I2 [cytosol]
   Genes: SLCO1B1
   Evidence: PMID 14579113, 11076396
   MetaNetX MNXR106202

378. MAR06146
   HCO3- [cytosol] + S-glutathionyl-2-4-dinitrobenzene [cytosol] + thromboxane B2 [extracellular] ⇌ HCO3- [extracellular] + S-glutathionyl-2-4-dinitrobenzene [extracellular] + thromboxane B2 [cytosol]
   Genes: SLCO1B1
   Evidence: PMID 14579113, 11076396
   MetaNetX MNXR106137

379. MAR06147
   HCO3- [cytosol] + S-glutathionyl-ethacrynic acid [cytosol] + thromboxane B2 [extracellular] ⇌ HCO3- [extracellular] + S-glutathionyl-ethacrynic acid [extracellular] + thromboxane B2 [cytosol]
   Genes: SLCO1B1
   Evidence: PMID 14579113, 11076396
   MetaNetX MNXR106138

380. MAR06149
   HCO3- [cytosol] + leukotriene A4 [extracellular] + S-glutathionyl-2-4-dinitrobenzene [cytosol] ⇌ HCO3- [extracellular] + leukotriene A4 [cytosol] + S-glutathionyl-2-4-dinitrobenzene [extracellular]
   Genes: SLCO1B1
   Evidence: PMID 14579113, 11076396
   MetaNetX MNXR106140

381. MAR06150
   HCO3- [cytosol] + leukotriene A4 [extracellular] + S-glutathionyl-ethacrynic acid [cytosol] ⇌ HCO3- [extracellular] + leukotriene A4 [cytosol] + S-glutathionyl-ethacrynic acid [extracellular]
   Genes: SLCO1B1
   Evidence: PMID 14579113, 11076396
   MetaNetX MNXR106141

382. MAR06152
   HCO3- [cytosol] + leukotriene B4 [extracellular] + S-glutathionyl-2-4-dinitrobenzene [cytosol] ⇌ HCO3- [extracellular] + leukotriene B4 [cytosol] + S-glutathionyl-2-4-dinitrobenzene [extracellular]
   Genes: SLCO1B1
   Evidence: PMID 14579113, 11076396
   MetaNetX MNXR106143

383. MAR06153
   HCO3- [cytosol] + leukotriene B4 [extracellular] + S-glutathionyl-ethacrynic acid [cytosol] ⇌ HCO3- [extracellular] + leukotriene B4 [cytosol] + S-glutathionyl-ethacrynic acid [extracellular]
   Genes: SLCO1B1
   Evidence: PMID 14579113, 11076396
   MetaNetX MNXR106144

384. MAR06155
   HCO3- [cytosol] + leukotriene E4 [extracellular] + S-glutathionyl-2-4-dinitrobenzene [cytosol] ⇌ HCO3- [extracellular] + leukotriene E4 [cytosol] + S-glutathionyl-2-4-dinitrobenzene [extracellular]
   Genes: SLCO1B1
   Evidence: PMID 14579113, 11076396
   MetaNetX MNXR106146

385. MAR06156
   HCO3- [cytosol] + leukotriene E4 [extracellular] + S-glutathionyl-ethacrynic acid [cytosol] ⇌ HCO3- [extracellular] + leukotriene E4 [cytosol] + S-glutathionyl-ethacrynic acid [extracellular]
   Genes: SLCO1B1
   Evidence: PMID 14579113, 11076396
   MetaNetX MNXR106147

386. MAR06158
   HCO3- [cytosol] + leukotriene F4 [extracellular] + S-glutathionyl-2-4-dinitrobenzene [cytosol] ⇌ HCO3- [extracellular] + leukotriene F4 [cytosol] + S-glutathionyl-2-4-dinitrobenzene [extracellular]
   Genes: SLCO1B1
   Evidence: PMID 14579113, 11076396
   MetaNetX MNXR106149

387. MAR06159
   HCO3- [cytosol] + leukotriene F4 [extracellular] + S-glutathionyl-ethacrynic acid [cytosol] ⇌ HCO3- [extracellular] + leukotriene F4 [cytosol] + S-glutathionyl-ethacrynic acid [extracellular]
   Genes: SLCO1B1
   Evidence: PMID 14579113, 11076396
   MetaNetX MNXR106150

388. MAR06164
   HCO3- [cytosol] + prostaglandin A1 [extracellular] + S-glutathionyl-2-4-dinitrobenzene [cytosol] ⇌ HCO3- [extracellular] + prostaglandin A1 [cytosol] + S-glutathionyl-2-4-dinitrobenzene [extracellular]
   Genes: SLCO1B1
   Evidence: PMID 14579113, 11076396
   MetaNetX MNXR106155

389. MAR06165
   HCO3- [cytosol] + prostaglandin A1 [extracellular] + S-glutathionyl-ethacrynic acid [cytosol] ⇌ HCO3- [extracellular] + prostaglandin A1 [cytosol] + S-glutathionyl-ethacrynic acid [extracellular]
   Genes: SLCO1B1
   Evidence: PMID 14579113, 11076396
   MetaNetX MNXR106156

390. MAR06167
   HCO3- [cytosol] + prostaglandin A2 [extracellular] + S-glutathionyl-2-4-dinitrobenzene [cytosol] ⇌ HCO3- [extracellular] + prostaglandin A2 [cytosol] + S-glutathionyl-2-4-dinitrobenzene [extracellular]
   Genes: SLCO1B1
   Evidence: PMID 14579113, 11076396
   MetaNetX MNXR106158

391. MAR06168
   HCO3- [cytosol] + prostaglandin A2 [extracellular] + S-glutathionyl-ethacrynic acid [cytosol] ⇌ HCO3- [extracellular] + prostaglandin A2 [cytosol] + S-glutathionyl-ethacrynic acid [extracellular]
   Genes: SLCO1B1
   Evidence: PMID 14579113, 11076396
   MetaNetX MNXR106159

392. MAR06170
   HCO3- [cytosol] + prostaglandin B1 [extracellular] + S-glutathionyl-2-4-dinitrobenzene [cytosol] ⇌ HCO3- [extracellular] + prostaglandin B1 [cytosol] + S-glutathionyl-2-4-dinitrobenzene [extracellular]
   Genes: SLCO1B1
   Evidence: PMID 14579113, 11076396
   MetaNetX MNXR106161

393. MAR06171
   HCO3- [cytosol] + prostaglandin B1 [extracellular] + S-glutathionyl-ethacrynic acid [cytosol] ⇌ HCO3- [extracellular] + prostaglandin B1 [cytosol] + S-glutathionyl-ethacrynic acid [extracellular]
   Genes: SLCO1B1
   Evidence: PMID 14579113, 11076396
   MetaNetX MNXR106162

394. MAR06173
   HCO3- [cytosol] + prostaglandin B2 [extracellular] + S-glutathionyl-2-4-dinitrobenzene [cytosol] ⇌ HCO3- [extracellular] + prostaglandin B2 [cytosol] + S-glutathionyl-2-4-dinitrobenzene [extracellular]
   Genes: SLCO1B1
   Evidence: PMID 14579113, 11076396
   MetaNetX MNXR106164

395. MAR06174
   HCO3- [cytosol] + prostaglandin B2 [extracellular] + S-glutathionyl-ethacrynic acid [cytosol] ⇌ HCO3- [extracellular] + prostaglandin B2 [cytosol] + S-glutathionyl-ethacrynic acid [extracellular]
   Genes: SLCO1B1
   Evidence: PMID 14579113, 11076396
   MetaNetX MNXR106165

396. MAR06176
   HCO3- [cytosol] + prostaglandin C1 [extracellular] + S-glutathionyl-2-4-dinitrobenzene [cytosol] ⇌ HCO3- [extracellular] + prostaglandin C1 [cytosol] + S-glutathionyl-2-4-dinitrobenzene [extracellular]
   Genes: SLCO1B1
   Evidence: PMID 14579113, 11076396
   MetaNetX MNXR106167

397. MAR06177
   HCO3- [cytosol] + prostaglandin C1 [extracellular] + S-glutathionyl-ethacrynic acid [cytosol] ⇌ HCO3- [extracellular] + prostaglandin C1 [cytosol] + S-glutathionyl-ethacrynic acid [extracellular]
   Genes: SLCO1B1
   Evidence: PMID 14579113, 11076396
   MetaNetX MNXR106168

398. MAR06179
   HCO3- [cytosol] + prostaglandin C2 [extracellular] + S-glutathionyl-2-4-dinitrobenzene [cytosol] ⇌ HCO3- [extracellular] + prostaglandin C2 [cytosol] + S-glutathionyl-2-4-dinitrobenzene [extracellular]
   Genes: SLCO1B1
   Evidence: PMID 14579113, 11076396
   MetaNetX MNXR106170

399. MAR06180
   HCO3- [cytosol] + prostaglandin C2 [extracellular] + S-glutathionyl-ethacrynic acid [cytosol] ⇌ HCO3- [extracellular] + prostaglandin C2 [cytosol] + S-glutathionyl-ethacrynic acid [extracellular]
   Genes: SLCO1B1
   Evidence: PMID 14579113, 11076396
   MetaNetX MNXR106171

400. MAR06182
   HCO3- [cytosol] + prostaglandin D1 [extracellular] + S-glutathionyl-2-4-dinitrobenzene [cytosol] ⇌ HCO3- [extracellular] + prostaglandin D1 [cytosol] + S-glutathionyl-2-4-dinitrobenzene [extracellular]
   Genes: SLCO1B1
   Evidence: PMID 14579113, 11076396
   MetaNetX MNXR106173

401. MAR06183
   HCO3- [cytosol] + prostaglandin D1 [extracellular] + S-glutathionyl-ethacrynic acid [cytosol] ⇌ HCO3- [extracellular] + prostaglandin D1 [cytosol] + S-glutathionyl-ethacrynic acid [extracellular]
   Genes: SLCO1B1
   Evidence: PMID 14579113, 11076396
   MetaNetX MNXR106174

402. MAR06185
   HCO3- [cytosol] + prostaglandin D2 [extracellular] + S-glutathionyl-2-4-dinitrobenzene [cytosol] ⇌ HCO3- [extracellular] + prostaglandin D2 [cytosol] + S-glutathionyl-2-4-dinitrobenzene [extracellular]
   Genes: SLCO1B1
   Evidence: PMID 14579113, 11076396
   MetaNetX MNXR106176

403. MAR06186
   HCO3- [cytosol] + prostaglandin D2 [extracellular] + S-glutathionyl-ethacrynic acid [cytosol] ⇌ HCO3- [extracellular] + prostaglandin D2 [cytosol] + S-glutathionyl-ethacrynic acid [extracellular]
   Genes: SLCO1B1
   Evidence: PMID 14579113, 11076396
   MetaNetX MNXR106177

404. MAR06188
   HCO3- [cytosol] + prostaglandin D3 [extracellular] + S-glutathionyl-2-4-dinitrobenzene [cytosol] ⇌ HCO3- [extracellular] + prostaglandin D3 [cytosol] + S-glutathionyl-2-4-dinitrobenzene [extracellular]
   Genes: SLCO1B1
   Evidence: PMID 14579113, 11076396
   MetaNetX MNXR106179

405. MAR06189
   HCO3- [cytosol] + prostaglandin D3 [extracellular] + S-glutathionyl-ethacrynic acid [cytosol] ⇌ HCO3- [extracellular] + prostaglandin D3 [cytosol] + S-glutathionyl-ethacrynic acid [extracellular]
   Genes: SLCO1B1
   Evidence: PMID 14579113, 11076396
   MetaNetX MNXR106180

406. MAR06191
   HCO3- [cytosol] + prostaglandin E1 [extracellular] + S-glutathionyl-2-4-dinitrobenzene [cytosol] ⇌ HCO3- [extracellular] + prostaglandin E1 [cytosol] + S-glutathionyl-2-4-dinitrobenzene [extracellular]
   Genes: SLCO1B1
   Evidence: PMID 14579113, 11076396
   MetaNetX MNXR106182

407. MAR06192
   HCO3- [cytosol] + prostaglandin E1 [extracellular] + S-glutathionyl-ethacrynic acid [cytosol] ⇌ HCO3- [extracellular] + prostaglandin E1 [cytosol] + S-glutathionyl-ethacrynic acid [extracellular]
   Genes: SLCO1B1
   Evidence: PMID 14579113, 11076396
   MetaNetX MNXR106183

408. MAR06194
   HCO3- [cytosol] + prostaglandin E3 [extracellular] + S-glutathionyl-2-4-dinitrobenzene [cytosol] ⇌ HCO3- [extracellular] + prostaglandin E3 [cytosol] + S-glutathionyl-2-4-dinitrobenzene [extracellular]
   Genes: SLCO1B1
   Evidence: PMID 14579113, 11076396
   MetaNetX MNXR106185

409. MAR06195
   HCO3- [cytosol] + prostaglandin E3 [extracellular] + S-glutathionyl-ethacrynic acid [cytosol] ⇌ HCO3- [extracellular] + prostaglandin E3 [cytosol] + S-glutathionyl-ethacrynic acid [extracellular]
   Genes: SLCO1B1
   Evidence: PMID 14579113, 11076396
   MetaNetX MNXR106186

410. MAR06197
   HCO3- [cytosol] + prostaglandin F1alpha [extracellular] + S-glutathionyl-2-4-dinitrobenzene [cytosol] ⇌ HCO3- [extracellular] + prostaglandin F1alpha [cytosol] + S-glutathionyl-2-4-dinitrobenzene [extracellular]
   Genes: SLCO1B1
   Evidence: PMID 14579113, 11076396
   MetaNetX MNXR106188

411. MAR06198
   HCO3- [cytosol] + prostaglandin F1alpha [extracellular] + S-glutathionyl-ethacrynic acid [cytosol] ⇌ HCO3- [extracellular] + prostaglandin F1alpha [cytosol] + S-glutathionyl-ethacrynic acid [extracellular]
   Genes: SLCO1B1
   Evidence: PMID 14579113, 11076396
   MetaNetX MNXR106189

412. MAR06200
   HCO3- [cytosol] + prostaglandin F2alpha [extracellular] + S-glutathionyl-2-4-dinitrobenzene [cytosol] ⇌ HCO3- [extracellular] + prostaglandin F2alpha [cytosol] + S-glutathionyl-2-4-dinitrobenzene [extracellular]
   Genes: SLCO1B1
   Evidence: PMID 14579113, 11076396
   MetaNetX MNXR106191

413. MAR06201
   HCO3- [cytosol] + prostaglandin F2alpha [extracellular] + S-glutathionyl-ethacrynic acid [cytosol] ⇌ HCO3- [extracellular] + prostaglandin F2alpha [cytosol] + S-glutathionyl-ethacrynic acid [extracellular]
   Genes: SLCO1B1
   Evidence: PMID 14579113, 11076396
   MetaNetX MNXR106192

414. MAR06203
   HCO3- [cytosol] + prostaglandin F2beta [extracellular] + S-glutathionyl-2-4-dinitrobenzene [cytosol] ⇌ HCO3- [extracellular] + prostaglandin F2beta [cytosol] + S-glutathionyl-2-4-dinitrobenzene [extracellular]
   Genes: SLCO1B1
   Evidence: PMID 14579113, 11076396
   MetaNetX MNXR106194

415. MAR06204
   HCO3- [cytosol] + prostaglandin F2beta [extracellular] + S-glutathionyl-ethacrynic acid [cytosol] ⇌ HCO3- [extracellular] + prostaglandin F2beta [cytosol] + S-glutathionyl-ethacrynic acid [extracellular]
   Genes: SLCO1B1
   Evidence: PMID 14579113, 11076396
   MetaNetX MNXR106195

416. MAR06206
   HCO3- [cytosol] + prostaglandin G2 [extracellular] + S-glutathionyl-2-4-dinitrobenzene [cytosol] ⇌ HCO3- [extracellular] + prostaglandin G2 [cytosol] + S-glutathionyl-2-4-dinitrobenzene [extracellular]
   Genes: SLCO1B1
   Evidence: PMID 14579113, 11076396
   MetaNetX MNXR106197

417. MAR06207
   HCO3- [cytosol] + prostaglandin G2 [extracellular] + S-glutathionyl-ethacrynic acid [cytosol] ⇌ HCO3- [extracellular] + prostaglandin G2 [cytosol] + S-glutathionyl-ethacrynic acid [extracellular]
   Genes: SLCO1B1
   Evidence: PMID 14579113, 11076396
   MetaNetX MNXR106198

418. MAR06209
   HCO3- [cytosol] + prostaglandin H2 [extracellular] + S-glutathionyl-2-4-dinitrobenzene [cytosol] ⇌ HCO3- [extracellular] + prostaglandin H2 [cytosol] + S-glutathionyl-2-4-dinitrobenzene [extracellular]
   Genes: SLCO1B1
   Evidence: PMID 14579113, 11076396
   MetaNetX MNXR106200

419. MAR06210
   HCO3- [cytosol] + prostaglandin H2 [extracellular] + S-glutathionyl-ethacrynic acid [cytosol] ⇌ HCO3- [extracellular] + prostaglandin H2 [cytosol] + S-glutathionyl-ethacrynic acid [extracellular]
   Genes: SLCO1B1
   Evidence: PMID 14579113, 11076396
   MetaNetX MNXR106201

420. MAR06212
   HCO3- [cytosol] + prostaglandin I2 [extracellular] + S-glutathionyl-2-4-dinitrobenzene [cytosol] ⇌ HCO3- [extracellular] + prostaglandin I2 [cytosol] + S-glutathionyl-2-4-dinitrobenzene [extracellular]
   Genes: SLCO1B1
   Evidence: PMID 14579113, 11076396
   MetaNetX MNXR106203

421. MAR06213
   HCO3- [cytosol] + prostaglandin I2 [extracellular] + S-glutathionyl-ethacrynic acid [cytosol] ⇌ HCO3- [extracellular] + prostaglandin I2 [cytosol] + S-glutathionyl-ethacrynic acid [extracellular]
   Genes: SLCO1B1
   Evidence: PMID 14579113, 11076396
   MetaNetX MNXR106204

422. Transport of Phosphoenolpyruvate (MAR09112), EC 1.5.1.2
   HCO3- [extracellular] + PEP [cytosol] ⇌ HCO3- [cytosol] + PEP [extracellular]

423. MAR01878
   HCO3- [cytosol] + taurocholate [extracellular] → HCO3- [extracellular] + taurocholate [cytosol]
   Genes: SLCO1A2 or SLCO4A1 or SLCO1B3 or SLCO1B1
   MetaNetX MNXR104742

424. Folate Transport by OATP (MAR09885)
   folate [extracellular] + HCO3- [cytosol] ⇌ folate [cytosol] + HCO3- [extracellular]
   Genes: SLCO1A2 or SLCO1B1

425. Folate Transport by Oats (MAR09884)
   folate [extracellular] + sulfate [cytosol] ⇌ folate [cytosol] + sulfate [extracellular]
   Genes: SLC22A7 or SLC22A8 or SLC22A11

426. MAR04946
   2 HCO3- [cytosol] + sulfate [extracellular] → 2 HCO3- [extracellular] + sulfate [cytosol]
   Genes: SLC26A3 or SLC26A8 or SLC26A1 or SLC26A7 or SLC26A2 or SLC26A9 or SLC26A11
   Evidence: PMID 12759755
   MetaNetX MNXR104463

427. Transport of Deoxycholate, Antiport with Bicarbonate (MAR10015)
   3alpha,12alpha-dihydroxy-5beta-cholanate [cytosol] + HCO3- [extracellular] ⇌ HCO3- [cytosol] + 3alpha,12alpha-dihydroxy-5beta-cholanate [extracellular]
   Evidence: PMID 9334206

428. MAR05432
   HCO3- [cytosol] + Na+ [cytosol] → HCO3- [extracellular] + Na+ [extracellular]
   Genes: SLC4A7
   MetaNetX MNXR100485

429. Transport of Taurodeoxycholate, Antiport with Bicarbonate (MAR10021)
   HCO3- [extracellular] + taurodeoxycholate [cytosol] ⇌ HCO3- [cytosol] + taurodeoxycholate [extracellular]
   Evidence: PMID 9334206

430. MAR05448
   HCO3- [cytosol] + 2 Na+ [cytosol] → HCO3- [extracellular] + 2 Na+ [extracellular]
   Genes: SLC4A4 or SLC4A5
   Evidence: PMID 14722772
   MetaNetX MNXR100573

431. Transport of 5Beta-Cholestane-3Alpha, 7Alpha, 12Alpha, 24S, 25-Pentol, Atiport with Bicarbonate (MAR10156)
   HCO3- [extracellular] + 5beta-cholestane-3alpha,7alpha,12alpha,24s,25-pentol [cytosol] ⇌ HCO3- [cytosol] + 5beta-cholestane-3alpha,7alpha,12alpha,24s,25-pentol [extracellular]
   Evidence: PMID 9334206

432. MAR06096
   HCO3- [cytosol] + thyroxine [extracellular] → HCO3- [extracellular] + thyroxine [cytosol]
   Genes: SLCO1A2 or SLCO4A1 or SLCO1B1 or SLCO1C1
   MetaNetX MNXR104855

433. Malonate Transport, Antiport with Bicarbonate (MAR10362)
   HCO3- [extracellular] + malonate [cytosol] ⇌ HCO3- [cytosol] + malonate [extracellular]
   Evidence: PMID 3627105

434. MAR06098
   HCO3- [cytosol] + triiodothyronine [extracellular] → HCO3- [extracellular] + triiodothyronine [cytosol]
   Genes: SLCO1A2 or SLCO4A1 or SLCO1B3 or SLCO1B1 or SLCO1C1
   MetaNetX MNXR104938

435. 12-Dehydrocholic acid transport via bicarbonate countertransport (MAR12143)
   HCO3- [cytosol] + 12-Dehydrocholic acid; 12-Oxodeoxycholic acid; 12oxo-3alpha,7alpha-Dihydroxy-5beta-cholan-24-oic acid [extracellular] ⇌ HCO3- [extracellular] + 12-Dehydrocholic acid; 12-Oxodeoxycholic acid; 12oxo-3alpha,7alpha-Dihydroxy-5beta-cholan-24-oic acid [cytosol]
   Genes: SLCO1B3 or SLCO1B1 or SLC51A or SLC51B
   Evidence: PMID 25210150, 26579438

436. 12-Dehydrocholic acid ABC bile acid transporter (MAR12142)
   ATP [cytosol] + H2O [cytosol] + 12-Dehydrocholic acid; 12-Oxodeoxycholic acid; 12oxo-3alpha,7alpha-Dihydroxy-5beta-cholan-24-oic acid [cytosol] → ADP [cytosol] + H+ [cytosol] + Pi [cytosol] + 12-Dehydrocholic acid; 12-Oxodeoxycholic acid; 12oxo-3alpha,7alpha-Dihydroxy-5beta-cholan-24-oic acid [extracellular]
   Genes: ABCC2 or ABCB11 or ABCC3 or ABCC4
   Evidence: PMID 25210150, 26579438, 23506869

437. 12-Dehydrocholic acid transport via sodium cotransport (MAR12144)
   2 Na+ [extracellular] + 12-Dehydrocholic acid; 12-Oxodeoxycholic acid; 12oxo-3alpha,7alpha-Dihydroxy-5beta-cholan-24-oic acid [extracellular] → 2 Na+ [cytosol] + 12-Dehydrocholic acid; 12-Oxodeoxycholic acid; 12oxo-3alpha,7alpha-Dihydroxy-5beta-cholan-24-oic acid [cytosol]
   Genes: SLC10A1 or SLC10A2
   Evidence: PMID 25210150, 26579438

438. 3-Dehydrochenodeoxycholic acid transport via bicarbonate countertransport (MAR12148)
   HCO3- [cytosol] + 3-Dehydrochenodeoxychollyc acid; 7oxo-3alpha-hydroxy-5beta-cholan-24-oic acid [extracellular] ⇌ HCO3- [extracellular] + 3-Dehydrochenodeoxychollyc acid; 7oxo-3alpha-hydroxy-5beta-cholan-24-oic acid [cytosol]
   Genes: SLCO1B3 or SLCO1B1 or SLC51A or SLC51B
   Evidence: PMID 25210150, 26579438

439. 3-Dehydrocholic acid  transport via bicarbonate countertransport (MAR12151)
   HCO3- [cytosol] + 3-Dehydrocholic acid; 3oxo-7alpha,12alpha-Dihydroxy-5beta-cholan-24-oic acid [extracellular] ⇌ HCO3- [extracellular] + 3-Dehydrocholic acid; 3oxo-7alpha,12alpha-Dihydroxy-5beta-cholan-24-oic acid [cytosol]
   Genes: SLCO1B3 or SLCO1B1 or SLC51A or SLC51B
   Evidence: PMID 25210150, 26579438

440. 3-dehydro-deoxycholic acid transport via bicarbonate countertransport (MAR12155)
   HCO3- [cytosol] + 3-dehydro-Deoxycholate [extracellular] ⇌ HCO3- [extracellular] + 3-dehydro-Deoxycholate [cytosol]
   Genes: SLCO1B3 or SLCO1B1 or SLC51A or SLC51B
   Evidence: PMID 25210150, 26579438

441. 3-dehydro-lithocholic acid transport via bicarbonate countertransport (MAR12159)
   HCO3- [cytosol] + 3-dehydro-Lithocholate [extracellular] ⇌ HCO3- [extracellular] + 3-dehydro-Lithocholate [cytosol]
   Genes: SLCO1B3 or SLCO1B1 or SLC51A or SLC51B
   Evidence: PMID 25210150, 26579438

442. 7-Dehydrochenodeoxycholic acid transport via bicarbonate countertransport (MAR12162)
   HCO3- [cytosol] + 7-Dehydrochenodeoxycholic acid; 7oxo-3alpha-hydroxy-5beta-cholan-24-oic acid [extracellular] ⇌ HCO3- [extracellular] + 7-Dehydrochenodeoxycholic acid; 7oxo-3alpha-hydroxy-5beta-cholan-24-oic acid [cytosol]
   Genes: SLCO1B3 or SLCO1B1 or SLC51A or SLC51B
   Evidence: PMID 25210150, 26579438